Primary amine metabolism in Escherichia coli KTE156
Subsystem of AGORA2 Escherichia coli KTE156, a genome-scale metabolic model of Escherichia coli KTE156, version 2.01. It holds 3 reactions and 3 genes.

reaction | equation | compartment | EC | gene rule | PMID
Octopamine hydro-lyase (deaminating) | p-Hydroxyphenylethanolamine <-> (4-hydroxyphenyl)acetaldehyde + Ammonium | cytosol | - | A31A_RS08485 or WP_001319848.1 | -
NADH:trimethylamine-N-oxide oxidoreductase, irreversible | FAD + H2O + trimethylamine -> FADH2 + H+ + Trimethylamine N-oxide | cytosol | - | A31A_RS14525 | -
NADH:trimethylamine-N-oxide oxidorductase, irreversible | 2 H+ + NADH + Trimethylamine N-oxide -> H2O + NAD+ + trimethylamine | cytosol | - | A31A_RS14525 | -